Cardiolipin Biosynthesis CL(8:0/11:0/16:0/21:0) (SMP0226676)

Organism: Homo sapiens
Category: Metabolite Pathway / Metabolic

Description
Cardiolipin (CL) is an important component of the inner mitochondrial membrane where it constitutes about 20% of the total lipid composition. It is essential for the optimal function of numerous enzymes that are involved in mitochondrial energy metabolism (Wikipedia). Cardiolipin biosynthesis occurs mainly in the mitochondria, but there also exists an alternative synthesis route for CDP-diacylglycerol that takes place in the endoplasmic reticulum. This second route may supplement this pathway. All membrane-localized enzymes are coloured dark green in the image. First, dihydroxyacetone phosphate (or glycerone phosphate) from glycolysis is used by the cytosolic enzyme glycerol-3-phosphate dehydrogenase [NAD(+)] to synthesize sn-glycerol 3-phosphate. Second, the mitochondrial outer membrane enzyme glycerol-3-phosphate acyltransferase esterifies an acyl-group to the sn-1 position of sn-glycerol 3-phosphate to form 1-acyl-sn-glycerol 3-phosphate (lysophosphatidic acid or LPA). Third, the enzyme 1-acyl-sn-glycerol-3-phosphate acyltransferase converts LPA into phosphatidic acid (PA or 1,2-diacyl-sn-glycerol 3-phosphate) by esterifying an acyl-group to the sn-2 position of the glycerol backbone. PA is then transferred to the inner mitochondrial membrane to continue cardiolipin synthesis. Fourth, magnesium-dependent phosphatidate cytidylyltransferase catalyzes the conversion of PA into CDP-diacylglycerol. Fifth, CDP-diacylglycerol--glycerol-3-phosphate 3-phosphatidyltransferase synthesizes phosphatidylglycerophosphate (PGP). Sixth, phosphatidylglycerophosphatase and protein-tyrosine phosphatase dephosphorylates PGP to form phosphatidylglycerol (PG). Last, cardiolipin synthase catalyzes the synthesis of cardiolipin by transferring a phosphatidyl group from a second CDP-diacylglycerol to PG. It requires a divalent metal cation cofactor.

Proteins
Glycerol-3-phosphate dehydrogenase [NAD(+)], cytoplasmic (GPD1, P21695); 1-Acyl-sn-glycerol-3-phosphate acyltransferase epsilon (AGPAT5, Q9NUQ2); Phosphatidate cytidylyltransferase 2 (CDS2, O95674); CDP-diacylglycerol--glycerol-3-phosphate 3-phosphatidyltransferase, mitochondrial (PGS1, Q32NB8); Phosphatidylglycerophosphatase and protein-tyrosine phosphatase 1 (PTPMT1, Q8WUK0); Cardiolipin synthase (CRLS1, Q9UJA2); Glycerol-3-phosphate acyltransferase

Genes in the diagram
GPAM

Metabolites
Coenzyme A; Cytidine monophosphate; Cytidine triphosphate; Dihydroxyacetone phosphate; Glycerol 3-phosphate; Hydrogen Ion; LysoPA(8:0/0:0); NAD; NADH; Octanoyl-CoA; PG(16:0/16:0); Phosphate; Pyrophosphate; Undecanoyl-CoA; Water

Reactions among these elements
1. Dihydroxyacetone phosphate + NADH => Glycerol 3-phosphate + NAD; catalysed by Glycerol-3-phosphate dehydrogenase [NAD(+)], cytoplasmic (GPD1)
2. Octanoyl-CoA + Glycerol 3-phosphate => Coenzyme A + LysoPA(8:0/0:0); catalysed by Glycerol-3-phosphate acyltransferase (GPAM)

References
PMID 16678169, PMID 21173190, PMID 22409430, PMID 16460752, PMID 24549054, PMID 7772607, PMID 14702039, PMID 17974005